AUG15_reduced_model_CF_ZeLa_P8_Bio145 (LewisLabUCSD/iCHO3K): PHOSPHATIDYLINOSITOL PHOSPHATE METABOLISM
Organism: an organism or community that the file does not name
23 reactions and 25 genes.

1. H2 phosphoethanolaminyl transferase, endoplasmic reticulum
   phosphatidylethanolamine + mannosyl-glucosaminyl-acylphosphatidylinositiol (h2) → Diacylglycerol + phosphoethanolaminyl-mannosyl-glucosylaminyl-acylphosphatidylinositol (h5)  (endoplasmic reticulum)
   Genes: Pign

2. H4 phosphoethanolaminyl transferase, endoplasmic reticulum
   phosphatidylethanolamine + trimannosyl-glucosaminyl-acylphosphatidylinositol (h4) → Diacylglycerol + phosphoethanolaminyl-trimannosyl-glucosaminyl-acylphosphatidylinositol (h6)  (endoplasmic reticulum)
   Genes: Pigo and Pigf

3. H6' phosphoethanolaminyl transferase, endoplasmic reticulum
   phosphatidylethanolamine + phosphoethanolaminyl-trimannosyl-glucosaminyl-acylphosphatidylinositol (h6) → Diacylglycerol + (phosphoethanolaminyl-mannosyl),(phosphoethanolaminyl)-dimannosyl-glucosaminyl-acylphosphatidylinositol (h7)  (endoplasmic reticulum)
   Genes: Pigf

4. H7' phosphoethanolaminyl transferase, endoplasmic reticulum
   phosphatidylethanolamine + (phosphoethanolaminyl-mannosyl),(phosphoethanolaminyl)-dimannosyl-glucosaminyl-acylphosphatidylinositol (h7) → Diacylglycerol + {[pe-man-],[pe-]man},{pe-}man-glcn-acylpi  (endoplasmic reticulum)
   Genes: Pign

5. H8 transamidase, endoplasmic reticulum
   {[pe-man-],[pe-]man},{pe-}man-glcn-acylpi + glycophosphatidylinositol (gpi)-anchored protein precursor → {[(prot-pe-man),(pe)-man],[pe]}-man-glcn-acylpi + glycophosphatidylinositol (gpi) signal sequence (c-terminal peptide)  (endoplasmic reticulum)
   Genes: Pigu and Gpaa1 and Pigk and Pigs and Pigt

6. glycophosphatidylinositol (GPI) deacylase, endoplasmic reticulum
   h2o + {[(prot-pe-man),(pe)-man],[pe]}-man-glcn-acylpi → H+ + hexadecanoate (n-c16:0) + deacylated-glycophosphatidylinositol (gpi)-anchored protein  (endoplasmic reticulum)
   Genes: Pgap1

7. H6 phosphoethanolaminyl transferase, endoplasmic reticulum
   phosphatidylethanolamine + (dimannosyl),(phosphoethanolaminyl)-mannosyl-glucosylaminyl-acylphosphatidylinositol (h6) → Diacylglycerol + (phosphoethanolaminyl-dimannosyl),(phosphoethanolaminyl)-mannosyl-glucosaminyl-acylphosphatidylinositol (h7)  (endoplasmic reticulum)
   Genes: Pigo and Pigf

8. H7' transamidase, endoplasmic reticulum
   (phosphoethanolaminyl-dimannosyl),(phosphoethanolaminyl)-mannosyl-glucosaminyl-acylphosphatidylinositol (h7) + glycophosphatidylinositol (gpi)-anchored protein precursor → (phosphoethanolaminyl-dimannosyl),(phosphoethanolaminyl)-mannosyl-glucosaminyl-acylphosphatidylinositol + glycophosphatidylinositol (gpi) signal sequence (c-terminal peptide)  (endoplasmic reticulum)
   Genes: Pigu and Gpaa1 and Pigk and Pigs and Pigt

9. glycophosphatidylinositol (GPI) deacylase, endoplasmic reticulum
   h2o + (phosphoethanolaminyl-dimannosyl),(phosphoethanolaminyl)-mannosyl-glucosaminyl-acylphosphatidylinositol → H+ + hexadecanoate (n-c16:0) + deacylated-(phosphoethanolaminyl-dimannosyl),(phosphoethanolaminyl)-mannosyl-glucosaminyl-acylphosphatidylinositol  (endoplasmic reticulum)
   Genes: Pgap1

10. H7 phosphoethanolaminyl transferase, endoplasmic reticulum
   phosphatidylethanolamine + (phosphoethanolaminyl-dimannosyl),(phosphoethanolaminyl)-mannosyl-glucosaminyl-acylphosphatidylinositol (h7) → Diacylglycerol + {[pe-man-],[pe-]man},{pe-}man-glcn-acylpi  (endoplasmic reticulum)
   Genes: Pigf and Pigg

11. phosphatidylinositol-3,5-bisphosphate 3-phosphatase
   h2o + 1-phosphatidyl-1d-myo-inositol 3,5-bisphosphate(5-) → phosphate + 1-phosphatidyl-1d-myo-inositol 5-phosphate(3-)  (cytosol)
   Genes: Mtmr3

12. phosphatidylinositol-3-phosphate 3-phosphatase
   h2o + 1-phosphatidyl-1d-myo-inositol 3-phosphate(3-) → phosphate + 1-phosphatidyl-1d-myo-inositol(1-)  (cytosol)
   Genes: Mtmr3

13. RE2973
   atp c10h12n5o13p3 + 1-phosphatidyl-1d-myo-inositol 5-phosphate(3-) ⇌ H+ + adp c10h12n5o10p2 + 1-phosphatidyl-1d-myo-inositol 3,5-bisphosphate(5-)  (nucleus)
   Genes: Pik3c2a or Pik3c2b or Pik3c2g

14. RE2974, EC 2.7.1.150
   atp c10h12n5o13p3 + 1-phosphatidyl-1d-myo-inositol 3-phosphate(3-) ⇌ H+ + adp c10h12n5o10p2 + 1-phosphatidyl-1d-myo-inositol 3,5-bisphosphate(5-)  (nucleus)

15. 1-Phosphatidylinositol-4-Phosphate 5-Kinase, EC 2.7.1.150
   atp c10h12n5o13p3 + 1-phosphatidyl-1d-myo-inositol(1-) → H+ + adp c10h12n5o10p2 + 1-phosphatidyl-1d-myo-inositol 5-phosphate(3-)  (Golgi apparatus)
   Genes: LOC100750926 or Pip5k1a or Pip5kl1 or Pip5k1c

16. RE2972, EC 2.7.1.149
   atp c10h12n5o13p3 + 1-phosphatidyl-1d-myo-inositol 5-phosphate(3-) ⇌ H+ + phosphatidylinositol 4,5-bisphosphate + adp c10h12n5o10p2  (Golgi apparatus)
   Genes: Pi4ka or Pi4kb

17. RE1441, EC 2.7.1.150
   atp c10h12n5o13p3 + 1-phosphatidyl-1d-myo-inositol(1-) → H+ + adp c10h12n5o10p2 + 1-phosphatidyl-1d-myo-inositol 5-phosphate(3-)  (endoplasmic reticulum)
   Genes: Pip4k2a or Pip4k2b or Pip4k2c

18. RE1448
   h2o + 1-phosphatidyl-1d-myo-inositol 5-phosphate(3-) → phosphate + 1-phosphatidyl-1d-myo-inositol(1-)  (endoplasmic reticulum)
   Genes: LOC100753123

19. RE2972, EC 2.7.1.149
   atp c10h12n5o13p3 + 1-phosphatidyl-1d-myo-inositol 5-phosphate(3-) ⇌ H+ + adp c10h12n5o10p2 + phosphatidylinositol 4,5-bisphosphate  (endoplasmic reticulum)
   Genes: Pip4k2a or Pip4k2b or Pip4k2c

20. RE1447, EC 3.1.3.66, 3.1.3.78
   h2o + phosphatidylinositol 4,5-bisphosphate ⇌ phosphate + 1-phosphatidyl-1d-myo-inositol 5-phosphate(3-)  (mitochondrion)
   Genes: Oxsm

21. RE2972, EC 2.7.1.149
   atp c10h12n5o13p3 + 1-phosphatidyl-1d-myo-inositol 5-phosphate(3-) → H+ + adp c10h12n5o10p2 + phosphatidylinositol 4,5-bisphosphate  (mitochondrion)
   Genes: Pi4ka or Pi4kb

22. RE1957
   atp c10h12n5o13p3 + 1-phosphatidyl-1d-myo-inositol 3,5-bisphosphate(5-) → H+ + adp c10h12n5o10p2 + 1-phosphatidyl-1d-myo-inositol 3,4,5-trisphosphate(7-)  (endoplasmic reticulum)
   Genes: Pip4k2a or Pip4k2b or Pip4k2c

23. RE3268
   h2o + 1-phosphatidyl-1d-myo-inositol 3,4,5-trisphosphate(7-) ⇌ phosphate + 1-phosphatidyl-1d-myo-inositol 3,5-bisphosphate(5-)  (endoplasmic reticulum)
   Genes: LOC100753123